Path2Models BMID000000141194: genome-scale metabolic model of Chlamydia trachomatis serovar L2 (strain 434/Bu / ATCC VR-902B)
Generated automatically from KEGG and MetaCyc with the SuBliMinaL Toolbox for the Path2Models project (PMID 24180668). The file also holds 955 placeholder transport steps without genes, one for each metabolite, which are not listed.

The model has 850 reactions, 1849 metabolites and 457 genes. Metabolites by compartment: intracellular 908, extracellular 908, biomass 33.
The model assigns no subsystems; reactions are grouped by the KEGG pathway of their KEGG reaction, so a group may be only a fragment of its pathway. Arrows are two-way because the pipeline did not curate directions.

Subsystems (reactions, genes):
- Reactions with no subsystem: 364, 151
- Purine metabolism: 48, 38
- Pyrimidine metabolism: 45, 36
- Fatty acid biosynthesis: 43, 11
- Glycolysis / Gluconeogenesis: 27, 32
- Aminoacyl-tRNA biosynthesis: 26, 42
- Pyruvate metabolism: 23, 24
- Phenylalanine, tyrosine and tryptophan biosynthesis: 23, 19
- Citrate cycle (TCA cycle): 21, 18
- One carbon pool by folate: 21, 8
- Carbon fixation in photosynthetic organisms: 19, 21
- Biosynthesis of unsaturated fatty acids: 17, 5
- Pentose phosphate pathway: 15, 20
- Carbon fixation pathways in prokaryotes: 15, 20
- Terpenoid backbone biosynthesis: 15, 18
- Valine, leucine and isoleucine degradation: 14, 10
- Ubiquinone and other terpenoid-quinone biosynthesis: 13, 5
- Peptidoglycan biosynthesis: 13, 16
- Folate biosynthesis: 13, 6
- Biotin metabolism: 13, 7
- Porphyrin and chlorophyll metabolism: 13, 20
- Methane metabolism: 12, 16
- Amino sugar and nucleotide sugar metabolism: 12, 17
- Lysine biosynthesis: 12, 16
- Glycerophospholipid metabolism: 12, 21
- Lipopolysaccharide biosynthesis: 12, 16
- Glycine, serine and threonine metabolism: 10, 15
- Riboflavin metabolism: 10, 10
- Starch and sucrose metabolism: 9, 10
- Alanine, aspartate and glutamate metabolism: 9, 4
- Glyoxylate and dicarboxylate metabolism: 8, 5
- Cysteine and methionine metabolism: 8, 7
- Fructose and mannose metabolism: 7, 9
- Valine, leucine and isoleucine biosynthesis: 7, 2
- Pantothenate and CoA biosynthesis: 7, 5
- Selenocompound metabolism: 5, 3
- D-Glutamine and D-glutamate metabolism: 5, 5
- Sulfur metabolism: 5, 2
- Galactose metabolism: 5, 2
- Arginine and proline metabolism: 5, 2
- Butanoate metabolism: 5, 6
- Glutathione metabolism: 4, 5
- Tyrosine metabolism: 4, 2
- Phenylalanine metabolism: 4, 2
- Nicotinate and nicotinamide metabolism: 4, 2
- Lipoic acid metabolism: 4, 5
- Nitrogen metabolism: 4, 1
- Propanoate metabolism: 3, 6
- Polycyclic aromatic hydrocarbon degradation: 3, 1
- Thiamine metabolism: 3, 5
- Glucosinolate biosynthesis: 3, 1
- Lysine degradation: 2, 3
- Isoquinoline alkaloid biosynthesis: 2, 1
- Tropane, piperidine and pyridine alkaloid biosynthesis: 2, 2
- Glycerolipid metabolism: 2, 7
- Monoterpenoid biosynthesis: 2, 0
- Inositol phosphate metabolism: 1, 2
- Pentose and glucuronate interconversions: 1, 2
- Cyanoamino acid metabolism: 1, 2
- Novobiocin biosynthesis: 1, 1
- Benzoxazinoid biosynthesis: 1, 2
- D-Alanine metabolism: 1, 2
- Tetracycline biosynthesis: 1, 4
- Aflatoxin biosynthesis: 1, 4
- Zeatin biosynthesis: 1, 1
- Taurine and hypotaurine metabolism: 1, 1
- Biosynthesis of ansamycins: 1, 1
- Toluene degradation: 1, 1
- Fatty acid elongation: 1, 0
- alpha-Linolenic acid metabolism: 1, 1

Biomass reaction BIOMASS_REACTION: glycine + L-tyrosine zwitterion + L-aspartate(1-) + L-lysinium(1+) + L-threonine zwitterion + L-isoleucine zwitterion + L-leucine zwitterion + L-valine zwitterion + L-argininium(1+) + L-asparagine zwitterion + glutamate(1-) + L-glutamine zwitterion + L-proline + L-histidine zwitterion + L-alanine zwitterion + L-serine + L-cysteine zwitterion + L-methionine zwitterion + L-phenylalanine + L-tryptophan zwitterion + AMP + GMP(3-) + CMP + UMP(2-) + dAMP + dGMP(2-) + dCMP(2-) + dTMP + glycogen + ATP => ADP + phosphate + biomass